Citrate cycle (TCA cycle) in Clostridium cellulovorans 743B
Subsystem of KBase model GCF_000145275.1, a genome-scale metabolic model of Clostridium cellulovorans 743B. It holds 3 reactions and 3 genes.
The model file names no subsystems; reactions are grouped by the subsystem or pathway that their identifiers have in BiGG, VMH, KEGG or MetaCyc, so a group may be only a fragment of its pathway.

reaction | equation | compartment | EC | gene rule | PMID
rxn00505_c0: Isocitrate:NAD+ oxidoreductase (decarboxylating) | NAD + Isocitrate → NADH + CO2 + 2-Oxoglutarate | cytosol | 1.1.1.286, 1.1.1.41 | CLOCEL_RS12335 | -
rxn00799_c0: (S)-malate hydro-lyase (fumarate-forming) | L-Malate ⇌ H2O + Fumarate | cytosol | 4.2.1.2 | CLOCEL_RS02080 | -
rxn00256_c0: acetyl-CoA:oxaloacetate C-acetyltransferase (thioester-hydrolysing) | H2O + Acetyl-CoA + Oxaloacetate → CoA + H+ + Citrate | cytosol | 2.3.3.1, 2.3.3.16, 2.3.3.3 | CLOCEL_RS18380 | -